One subsystem of 25571 (SBRG/Pseudomonas_putida_GEMs), a genome-scale metabolic model of an organism or community that the file does not name: 5 reactions and 5 genes.
The model file names no subsystems; reactions are grouped by the subsystem or pathway that their identifiers have in BiGG, VMH, KEGG or MetaCyc, so a group may be only a fragment of its pathway.

1. selenate adenylyltransferase, EC 2.7.7.4
   ATP + H+ + Selenate → Adenylylselenate + Diphosphate  (cytosol)
   Genes: PP_1303 and PP_1304

2. adenylyl selenate kinase, EC 2.7.1.25
   Adenylylselenate + ATP → 3'-Phosphoadenylylselenate + ADP + H+  (cytosol)
   Genes: PP_1303 and PP_1304

3. selenomethionine adenosyltransferase, EC 2.5.1.6
   ATP + H2O + Selenomethionine → Phosphate + Diphosphate + Se-Adenosylselenomethionine  (cytosol)
   Genes: PP_4967

4. Selenophosphate synthase, EC 2.7.9.3
   ATP + H2O + Selenide → AMP + Phosphate + Selenophosphate  (cytosol)
   Genes: selD

5. Selenide, water dikinase, EC 2.7.9.3
   ATP + H2O + Selenide → AMP + 2 H+ + Phosphate + Selenophosphate  (mitochondrion)
   Genes: 12633_00881

Genes: PP_1303, PP_1304, PP_4967, selD, 12633_00881

Subsystem: Selenoamino acid metabolism